filtered-Reactions.tbl (DriesClose/Validation-PaRMMoSaHN): sedoheptulose bisphosphate bypass
Organism: an organism or community that the file does not name
4 reactions and 1 gene.

reaction | equation | compartment | EC | gene rule | PMID
rxn00786_c0: D-fructose-1,6-bisphosphate D-glyceraldehyde-3-phosphate-lyase (glycerone-phosphate-forming) | D-fructose-1,6-bisphosphate ⇌ Glycerone-phosphate + Glyceraldehyde3-phosphate | cytosol | 4.1.2.13, 4.1.2.7 | EABAIN_10665 | -
rxn01334_c0: Sedoheptulose 1,7-bisphosphate D-glyceraldehyde-3-phosphate-lyase | Sedoheptulose 1,7-bisphosphate ⇌ Glycerone-phosphate + D-Erythrose4-phosphate | cytosol | 4.1.2.13, 4.1.2.7 | EABAIN_10665 | -
rxn01870_c0: D-Fructose 1-phosphate D-glyceraldehyde-3-phosphate-lyase | D-fructose-1-phosphate ⇌ Glycerone-phosphate + D-Glyceraldehyde | cytosol | 4.1.2.13, 4.1.2.7 | EABAIN_10665 | -
rxn15116_c0: beta-D-fructose-1,6-bisphosphate D-glyceraldehyde-3-phosphate-lyase (glycerone-phosphate-forming) | 1,6-di-O-phosphonato-beta-D-fructofuranose ⇌ Glycerone-phosphate + Glyceraldehyde3-phosphate | cytosol | 4.1.2.13, 4.1.2.7 | EABAIN_10665 | -